Lactobacillus crispatus ST1 (Tjmoutinho/Lactobacillus): Reactions with no subsystem (part 1 of 2)
Organism: Lactobacillus crispatus ST1
253 reactions and 184 genes.

- H2O + N-Acyl-L-aspartate <-> L-Aspartate + Carboxylic acid in the cytosol. N-Acyl-L-aspartate amidohydrolase (EC 3.5.1.15), encoded by 748671_._3_._peg_._1129.
- H2O + gly-asp-L <-> Glycine + L-Aspartate in the cytosol. aminopeptidase (EC 3.4.13.18), encoded by 748671_._3_._peg_._606 or (748671_._3_._peg_._1319 or 748671_._3_._peg_._1399).
- H2O + Gly-Phe <-> Glycine + L-Phenylalanine in the cytosol. Gly-Phe aminopeptidase (EC 3.4.11.2), encoded by 748671_._3_._peg_._606 or (748671_._3_._peg_._1319 or 748671_._3_._peg_._1399).
- H2O + L-alanylglycine <-> Glycine + L-Alanine in the cytosol. aminopeptidase (EC 3.4.13.18), encoded by 748671_._3_._peg_._606 or (748671_._3_._peg_._1319 or 748671_._3_._peg_._1399).
- H2O + Gly-Tyr <-> Glycine + L-Tyrosine in the cytosol. Gly-Try aminopeptidase (EC 3.4.11.2), encoded by 748671_._3_._peg_._606 or (748671_._3_._peg_._1319 or 748671_._3_._peg_._1399).
- H2O + Gly-Gln <-> Glycine + L-Glutamine in the cytosol. aminopeptidase (EC 3.4.13.18), encoded by 748671_._3_._peg_._606 or (748671_._3_._peg_._1319 or 748671_._3_._peg_._1399).
- H2O + Gly-Cys <-> Glycine + L-Cysteine in the cytosol. Gly-Cys aminopeptidase (EC 3.4.11.2), encoded by 748671_._3_._peg_._606 or (748671_._3_._peg_._1319 or 748671_._3_._peg_._1399).
- H2O + gly-glu-L <-> L-Glutamate + Glycine in the cytosol. methionyl aminopeptidase, encoded by 748671_._3_._peg_._606 or (748671_._3_._peg_._1319 or 748671_._3_._peg_._1399).
- ATP + L-Glutamate + 10-Formyltetrahydrofolate -> ADP + Phosphate + H+ + 10-Formyl-THF-L-glutamate in the cytosol. 10-Formyltetrahydrofolate:L-glutamate ligase (ADP-forming) (EC 6.3.2.12, 6.3.2.17), encoded by 748671_._3_._peg_._791 and 748671_._3_._peg_._791.
- H2O + ala-L-glu-L <-> L-Glutamate + L-Alanine in the cytosol. methionyl aminopeptidase, encoded by 748671_._3_._peg_._606 or (748671_._3_._peg_._1319 or 748671_._3_._peg_._1399).
- 2-Oxoglutarate + 4-Hydroxy-L-glutamate <-> L-Glutamate + 4-Hydroxy-2-oxoglutarate in the cytosol. 4-Hydroxy-L-glutamate:2-oxoglutarate aminotransferase (EC 2.6.1.23), encoded by 748671_._3_._peg_._726.
- ATP + L-Glutamate + H+ <-> ADP + L-Glutamyl 1-phosphate in the cytosol. ATP:L-glutamate 1-phosphotransferase (EC 2.7.2.13), encoded by 748671_._3_._peg_._685.
- 41.2914 ATP + 0.00793966 NAD + 0.00793966 NADP + 0.00793966 CoA + 0.00793966 FAD + 0.00793966 Pyridoxal phosphate + 0.00793966 S-Adenosyl-L-methionine + 0.261005 L-Glutamate + 0.00793966 Heme + 0.00793966 Mn2+ + 0.409331 Glycine + 0.00793966 Zn2+ + 0.267561 L-Alanine + 0.0424026 GTP + 0.323695 L-Lysine + 0.148326 L-Aspartate + 0.00793966 GSH + 0.00793966 Sulfate + 0.193398 L-Arginine + 0.0261242 CTP + 0.261005 L-Glutamine + 0.216753 L-Serine + 0.00793966 TPP + 0.00793966 Cu2+ + 0.113498 L-Methionine + 0.0282247 UTP + 0.00793966 Ca2+ + 0.0544956 L-Tryptophan + 0.176189 L-Phenylalanine + 41.257 H+ + 0.11104 L-Tyrosine + 0.056954 L-Cysteine + 0.00793966 Tetrahydrofolate + 0.00793966 Cl- + 0.34746 L-Leucine + 0.0169648 dATP + 0.00793966 Putrescine + 0.0819482 L-Histidine + 0.161028 L-Proline + 0.148326 L-Asparagine + 0.00793966 Co2+ + 0.307716 L-Valine + 0.186842 L-Threonine + 0.00793966 Calomide + 0.00793966 10-Formyltetrahydrofolate + 0.00793966 K+ + 0.00793966 Riboflavin + 0.00991225 dGTP + 0.00793966 Mg + 0.00793966 Spermidine + 0.270429 L-Isoleucine + 0.00793966 5-Methyltetrahydrofolate + 0.00991225 dCTP + 0.0169648 TTP + 0.00793966 Siroheme + 0.00180606 Bactoprenyl diphosphate + 0.00793966 Fe2+ + 0.00793966 fe3 + 0.00180606 tcam + 0.00793966 ACP + 0.00793966 2-Demethylmenaquinone 8 + 0.00793966 Menaquinone 8 + 0.00858713 phosphatidylethanolamine dioctadecanoyl + 0.00858713 Phosphatidylglycerol dioctadecanoyl + 0.00793966 Ubiquinone-8 + 0.00180606 Peptidoglycan polymer (n subunits) + 0.00180606 glycerol teichoic acid (n=45), linked, unsubstituted + 0.00180606 glycerol teichoic acid (n=45), linked, D-ala substituted + 0.00180606 glycerol teichoic acid (n=45), linked, glucose substituted + 0.00858713 Diisoheptadecanoylphosphatidylethanolamine + 0.00858713 Dianteisoheptadecanoylphosphatidylethanolamine + 0.00858713 Diisoheptadecanoylphosphatidylglycerol + 0.00858713 Dianteisoheptadecanoylphosphatidylglycerol + 0.00180606 Stearoyllipoteichoic acid (n=24), linked, unsubstituted + 0.00180606 Isoheptadecanoyllipoteichoic acid (n=24), linked, unsubstituted + 0.00180606 Anteisoheptadecanoyllipoteichoic acid (n=24), linked, unsubstituted + 0.00180606 Stearoyllipoteichoic acid (n=24), linked, glucose substituted + 0.00180606 Isoheptadecanoyllipoteichoic acid (n=24), linked, glucose substituted + 0.00180606 Anteisoheptadecanoyllipoteichoic acid (n=24), linked, glucose substituted + 0.00180606 Stearoyllipoteichoic acid (n=24), linked, N-acetyl-D-glucosamine + 0.00180606 Isoheptadecanoyllipoteichoic acid (n=24), linked, N-acetyl-D-glucosamine + 0.00180606 Anteisoheptadecanoyllipoteichoic acid (n=24), linked, N-acetyl-D-glucosamine + 0.00180606 Stearoyllipoteichoic acid (n=24), linked, D-alanine substituted + 0.00180606 Isoheptadecanoyllipoteichoic acid (n=24), linked, D-alanine substituted + 0.00180606 Anteisoheptadecanoyllipoteichoic acid (n=24), linked, D-alanine substituted + 0.00858713 Stearoylcardiolipin (B. subtilis) + 0.00858713 Isoheptadecanoylcardiolipin (B. subtilis) + 0.00858713 Anteisoheptadecanoylcardiolipin (B. subtilis) + Protein biosynthesis + DNA replication + RNA transcription -> 45.354 H2O + 41.257 ADP + 41.2491 Phosphate + 0.1849 PPi + 0.00793966 Dimethylbenzimidazole + 0.00793966 Cobinamide + Biomass + 0.00793966 apo-ACP + 0.00722423 Peptidoglycan polymer (n-1 subunits) in the cytosol. GramPositiveBiomass auto biomass, no gene assigned.
- Undecaprenyl-diphospho-N-acetylmuramoyl--N-acetylglucosamine-L-ala-D-glu-meso-2-6-diaminopimeloyl-D-ala-D-ala + Peptidoglycan polymer (n-1 subunits) <-> Bactoprenyl diphosphate + Peptidoglycan polymer (n subunits) in the cytosol. Peptidoglycan subunit synthesis, encoded by 748671_._3_._peg_._1141 or 748671_._3_._peg_._1533.
- Prenol-45n teichoic acid + Peptidoglycan polymer (n-1 subunits) -> H+ + Undecaprenylphosphate + glycerol teichoic acid (n=45), linked, unsubstituted in the cytosol. Teichoic acid (unsubstituted) export (EC 3.6.3.40), no gene assigned.
- Prenol-45n teichoic acid-glucose substituted + Peptidoglycan polymer (n-1 subunits) -> H+ + Undecaprenylphosphate + glycerol teichoic acid (n=45), linked, glucose substituted in the cytosol. Teichoic acid (glucose substituted) export (EC 3.6.3.40), no gene assigned.
- Prenol-45n teichoic acid-alanine substituted + Peptidoglycan polymer (n-1 subunits) -> H+ + Undecaprenylphosphate + glycerol teichoic acid (n=45), linked, D-ala substituted in the cytosol. Teichoic acid (D-alanine substituted) export (EC 3.6.3.40), no gene assigned.
- H2O + ala-L-Thr-L <-> L-Alanine + L-Threonine in the cytosol. methionyl aminopeptidase, encoded by 748671_._3_._peg_._606 or (748671_._3_._peg_._1319 or 748671_._3_._peg_._1399).
- H2O + Ala-Gln <-> L-Alanine + L-Glutamine in the cytosol. aminopeptidase (EC 3.4.13.18), encoded by 748671_._3_._peg_._606 or (748671_._3_._peg_._1319 or 748671_._3_._peg_._1399).
- H2O + ala-L-asp-L <-> L-Alanine + L-Aspartate in the cytosol. aminopeptidase (EC 3.4.13.18), encoded by 748671_._3_._peg_._606 or (748671_._3_._peg_._1319 or 748671_._3_._peg_._1399).
- H2O + Ala-His <-> L-Alanine + L-Histidine in the cytosol. aminopeptidase (EC 3.4.13.18), encoded by 748671_._3_._peg_._606 or (748671_._3_._peg_._1319 or 748671_._3_._peg_._1399).
- H2O + H+ + met-L-ala-L <-> L-Alanine + L-Methionine in the cytosol. methionyl aminopeptidase, encoded by 748671_._3_._peg_._606 or (748671_._3_._peg_._1319 or 748671_._3_._peg_._1399).
- H2O + Gly-Met <-> Glycine + L-Methionine in the cytosol. aminopeptidase (EC 3.4.13.18), encoded by 748671_._3_._peg_._606 or (748671_._3_._peg_._1319 or 748671_._3_._peg_._1399).
- H2O + Gly-Leu <-> Glycine + L-Leucine in the cytosol. Gly-Leu aminopeptidase (EC 3.4.11.2), encoded by 748671_._3_._peg_._606 or (748671_._3_._peg_._1319 or 748671_._3_._peg_._1399).
- H2O + Glycodeoxycholate <-> Glycine + Deoxycholate in the cytosol. Glycodeoxycholate amidohydrolase (EC 3.5.1.24), encoded by 748671_._3_._peg_._508.
- H2O + gly-asn-L <-> Glycine + L-Asparagine in the cytosol. methionyl aminopeptidase, encoded by 748671_._3_._peg_._606 or (748671_._3_._peg_._1319 or 748671_._3_._peg_._1399).
- H2O + Taurodeoxycholate <-> Taurine + Deoxycholate in the cytosol. Taurodeoxycholate amidohydrolase (EC 3.5.1.24), encoded by 748671_._3_._peg_._508.
- ATP + L-Tyrosine + L-Cysteine + 1-deoxy-D-xylulose5-phosphate -> H2O + CO2 + PPi + AMP + L-Alanine + 2 H+ + 4-Methyl-5--2-phosphoethyl-thiazole + 4-Hydroxy-benzylalcohol in the cytosol. thiazole phosphate synthesis, encoded by 748671_._3_._peg_._817.
- H2O + O-Acylcarnitine <-> Carboxylic acid + H+ + Carnitine in the cytosol. O-Acylcarnitine acylhydrolase (EC 3.1.1.28), encoded by 748671_._3_._peg_._641.
- H2O + Amide <-> NH3 + Carboxylic acid in the cytosol. rxn07056 (EC 3.5.1.1, 3.5.1.12, 3.5.1.19), encoded by 748671_._3_._peg_._883.
- 24 CDPglycerol + Diglucosyl-1,2 diisohexadecanoylglycerol <-> 24 CMP + 24 H+ + Isohexadecanoyllipoteichoic acid (n=24), linked, unsubstituted in the cytosol. isohexadecanoyl-lipoteichoic acid synthesis (n=24), linked, unsubstituted (EC 2.7.8.12), encoded by 748671_._3_._peg_._504.
- 24 ATP + 24 D-Alanine + Isohexadecanoyllipoteichoic acid (n=24), linked, unsubstituted -> 24 PPi + 24 AMP + 48 H+ + Isohexadecanoyllipoteichoic acid (n=24), linked, D-alanine substituted in the cytosol. isohexadecanoyl-lipoteichoic acid synthesis (n=24), unlinked, D-alanine substituted, encoded by 748671_._3_._peg_._1924.
- 24 UDP-glucose + Isohexadecanoyllipoteichoic acid (n=24), linked, unsubstituted <-> 24 UDP + Isohexadecanoyllipoteichoic acid (n=24), linked, glucose substituted in the cytosol. isohexadecanoyl-lipoteichoic acid synthesis (n=24), linked, glucose substituted (EC 2.4.1.52), encoded by 748671_._3_._peg_._500.
- -> DNA replication in the cytosol. DNA replication, encoded by (748671_._3_._peg_._1439 or 748671_._3_._peg_._997) and (748671_._3_._peg_._1647 or 748671_._3_._peg_._983) and 748671_._3_._peg_._1 and 748671_._3_._peg_._1031 and 748671_._3_._peg_._1122 and 748671_._3_._peg_._1123 and 748671_._3_._peg_._1282 and 748671_._3_._peg_._1306 and 748671_._3_._peg_._1500 and 748671_._3_._peg_._2 and 748671_._3_._peg_._368 and 748671_._3_._peg_._376 and 748671_._3_._peg_._5 and 748671_._3_._peg_._509 and 748671_._3_._peg_._6 and 748671_._3_._peg_._837 and 748671_._3_._peg_._9 and 748671_._3_._peg_._989 and 748671_._3_._peg_._990.
- ATP + H+ + ribose-5-phosphate <-> ADP + Ribose 1,5-bisphosphate in the cytosol. ATP:D-ribose-5-phosphate 1-phosphotransferase (EC 2.7.1.18), encoded by 748671_._3_._peg_._738.
- CTP + 1,2-diisohexadecanoyl-sn-glycerol 3-phosphate <-> PPi + H+ + CDP-1,2-diisohexadecanoylglycerol in the cytosol. isohexadecanoyl-phosphatidate cytidylyltransferase (EC 2.7.7.41), encoded by 748671_._3_._peg_._1252.
- Glycerol-3-phosphate + CDP-1,2-diisohexadecanoylglycerol <-> CMP + Diisohexadecanoylphosphatidylglycerophosphate in the cytosol. isohexadecanoyl-CDPdiacylglycerol:sn-glycerol-3-phosphate 3-phosphatidyltransferase (EC 2.7.8.5), encoded by 748671_._3_._peg_._651.
- CMP-N-acetylneuraminate + GT1a <-> CMP + H+ + GQ1 in the cytosol. rxn03463 (EC 2.4.99.8), encoded by 748671_._3_._peg_._1312.
- Neu5Ac + GT1b <-> H2O + GQ1 in the cytosol. Acylneuraminyl hydrolase (EC 3.2.1.18), encoded by 748671_._3_._peg_._876.
- H2O + LACT <-> D-Glucose + Galactose in the cytosol. Lactose galactohydrolase (EC 3.2.1.108, 3.2.1.23), encoded by 748671_._3_._peg_._1390 or 748671_._3_._peg_._1387 or 748671_._3_._peg_._1391 or 748671_._3_._peg_._1387.
- H2O + Maltopentaose <-> D-Glucose + Maltotetraose in the cytosol. Maltodextrin glucosidase (maltopentaose), encoded by 748671_._3_._peg_._1863.
- H2O + Maltohexaose <-> D-Glucose + Maltopentaose in the cytosol. Maltodextrin glucosidase (maltohexaose), encoded by 748671_._3_._peg_._1863.
- H2O + Maltotetraose <-> D-Glucose + Amylotriose in the cytosol. Maltodextrin glucosidase (maltotetraose), encoded by 748671_._3_._peg_._1863.
- D-Glucose <-> D-Fructose in the cytosol. D-glucose aldose-ketose-isomerase (EC 5.3.1.5), encoded by 748671_._3_._peg_._733.
- ATP + D-Fructose <-> ADP + H+ + D-fructose-6-phosphate in the cytosol. ATP:D-fructose 6-phosphotransferase (EC 2.7.1.1, 2.7.1.4), encoded by 748671_._3_._peg_._19.
- ITP + D-fructose-6-phosphate <-> H+ + IDP + D-fructose-1,6-bisphosphate in the cytosol. ITP:D-fructose-6-phosphate 1-phosphotransferase (EC 2.7.1.11), encoded by 748671_._3_._peg_._1950 or 748671_._3_._peg_._1951.
- UTP + D-fructose-6-phosphate <-> UDP + H+ + D-fructose-1,6-bisphosphate in the cytosol. UTP:D-fructose-6-phosphate 1-phosphotransferase (EC 2.7.1.11), encoded by 748671_._3_._peg_._1950 or 748671_._3_._peg_._1951.
- ADP + D-fructose-6-phosphate <-> AMP + 2 H+ + D-fructose-1,6-bisphosphate in the cytosol. ADP:D-fructose-6-phosphate 1-phosphotransferase (EC 2.7.1.146), encoded by 748671_._3_._peg_._575.
- CTP + D-fructose-6-phosphate <-> H+ + CDP + D-fructose-1,6-bisphosphate in the cytosol. CTP:D-fructose-6-phosphate 1-phosphotransferase (EC 2.7.1.11), encoded by 748671_._3_._peg_._1950 or 748671_._3_._peg_._1951.
- NAD + D-mannitol-1-phosphate <-> NADH + H+ + D-fructose-6-phosphate in the cytosol. D-Mannitol-1-phosphate:NAD+ 5-oxidoreductase (EC 1.1.1.17), encoded by 748671_._3_._peg_._450 or 748671_._3_._peg_._450.
- D-mannose-6-phosphate <-> D-fructose-6-phosphate in the cytosol. D-mannose-6-phosphate aldose-ketose-isomerase (EC 5.3.1.8), encoded by 748671_._3_._peg_._727.
- D-glucose-6-phosphate <-> D-fructose-6-phosphate in the cytosol. D-glucose-6-phosphate aldose-ketose-isomerase (EC 5.3.1.9), encoded by 748671_._3_._peg_._733.
- H2O + D-Fructose 2,6-bisphosphate <-> Phosphate + 2 H+ + D-fructose-6-phosphate in the cytosol. beta-D-fructose-2,6-bisphosphate 2-phosphohydrolase (EC 3.1.3.46), encoded by 748671_._3_._peg_._1695 or 748671_._3_._peg_._280.
- H2O + Maltoheptaose <-> D-Glucose + Maltohexaose in the cytosol. Maltodextrin glucosidase (maltoheptaose), encoded by 748671_._3_._peg_._1863.
- H2O + alpha-Methyl-D-glucoside <-> D-Glucose + Methanol in the cytosol. beta-glucosidase (methyl-alpha-D-glucoside) (EC 3.2.1.21), encoded by 748671_._3_._peg_._876.
- H2O + beta-Methylglucoside <-> D-Glucose + Methanol in the cytosol. beta-glucosidase (EC 3.2.1.21), encoded by 748671_._3_._peg_._876.
- H2O + GA1 <-> Galactose + GA2 in the cytosol. Gal-beta1->3GalNAc-beta1->4Gal-beta1->4Glc-beta1->1'Cer galactohydrolase (EC 3.2.1.23), encoded by 748671_._3_._peg_._1387.
- H2O + GM2 <-> Neu5Ac + GA2 in the cytosol. rxn06752 (EC 3.2.1.18), encoded by 748671_._3_._peg_._876.
- Neu5Ac + LacCer <-> H2O + GM3 in the cytosol. rxn06394 (EC 3.2.1.18), encoded by 748671_._3_._peg_._876.
- H2O + GT1b <-> Neu5Ac + GD1b in the cytosol. rxn03467 (EC 3.2.1.18), encoded by 748671_._3_._peg_._876.
- Neu5Ac + GM1 <-> H2O + GD1a in the cytosol. rxn06760 (EC 3.2.1.18), encoded by 748671_._3_._peg_._876.
- CMP-N-acetylneuraminate + GD1a <-> CMP + H+ + GT1b in the cytosol. rxn03185 (EC 2.4.99.8), encoded by 748671_._3_._peg_._1312.
- CMP-N-acetylneuraminate + GM1 <-> CMP + H+ + GD1b in the cytosol. rxn06759 (EC 2.4.99.8), encoded by 748671_._3_._peg_._1312.
- ATP + Nucleoside phosphate <-> ADP + NDP in the cytosol. ATP:nucleoside-phosphate phosphotransferase (EC 2.7.4.4), encoded by 748671_._3_._peg_._1308.
- CTP + 1,2-ditetradec-7-enoyl-sn-glycerol 3-phosphate <-> PPi + H+ + CDP-1,2-ditetradec-7-enoylglycerol in the cytosol. CDP-diacylglycerol synthetase (n-C14:1) (EC 2.7.7.41), encoded by 748671_._3_._peg_._1252.
- Glycerol-3-phosphate + CDP-1,2-ditetradec-7-enoylglycerol <-> CMP + Phosphatidylglycerophosphate ditetradec-7-enoyl in the cytosol. Phosphatidylglycerol synthase (n-C14:1) (EC 2.7.8.5), encoded by 748671_._3_._peg_._651.
- H2O + Glycerophosphoglycerol <-> H+ + Glycerol-3-phosphate + Glycerol in the cytosol. Glycerophosphodiester phosphodiesterase (Glycerophosphoglycerol) (EC 3.1.4.46), encoded by 748671_._3_._peg_._423 or 748671_._3_._peg_._480 or 748671_._3_._peg_._82.
- Glycerol-3-phosphate + CDP-1,2-diisopentadecanoylglycerol <-> CMP + Diisopentadecanoylphosphatidylglycerophosphate in the cytosol. isopentadecanoyl-CDPdiacylglycerol:sn-glycerol-3-phosphate 3-phosphatidyltransferase (EC 2.7.8.5), encoded by 748671_._3_._peg_._651.
- Glycerol-3-phosphate + CDP-1,2-dianteisopentadecanoylglycerol <-> CMP + Dianteisopentadecanoylphosphatidylglycerophosphate in the cytosol. anteisopentadecanoyl-CDPdiacylglycerol:sn-glycerol-3-phosphate 3-phosphatidyltransferase (EC 2.7.8.5), encoded by 748671_._3_._peg_._651.
- Glycerol-3-phosphate + CDP-1,2-dihexadecanoylglycerol <-> CMP + Phosphatidylglycerophosphate dihexadecanoyl in the cytosol. Phosphatidylglycerol synthase (n-C16:0) (EC 2.7.8.5), encoded by 748671_._3_._peg_._651.
- Glycerol-3-phosphate + CDP-1,2-dioctadec-11-enoylglycerol <-> CMP + Phosphatidylglycerophosphate dioctadec-11-enoyl in the cytosol. Phosphatidylglycerol synthase (n-C18:1) (EC 2.7.8.5), encoded by 748671_._3_._peg_._651.
- Glycerol-3-phosphate + CDP-1,2-dioctadecanoylglycerol <-> CMP + Phosphatidylglycerophosphate dioctadecanoyl in the cytosol. Phosphatidylglycerol synthase (n-C18:0) (EC 2.7.8.5), encoded by 748671_._3_._peg_._651.
- Glycerol-3-phosphate + CDP-1,2-dianteisoheptadecanoylglycerol <-> CMP + Dianteisoheptadecanoylphosphatidylglycerophosphate in the cytosol. anteisoheptadecanoyl-CDPdiacylglycerol:sn-glycerol-3-phosphate 3-phosphatidyltransferase (EC 2.7.8.5), encoded by 748671_._3_._peg_._651.
- H2O + Dianteisoheptadecanoylphosphatidylglycerophosphate -> Phosphate + H+ + Dianteisoheptadecanoylphosphatidylglycerol in the cytosol. anteisoheptadecanoyl-Phosphatidylglycerophosphate phosphohydrolase (EC 3.1.3.27), no gene assigned.
- 2 Dianteisoheptadecanoylphosphatidylglycerol -> Glycerol + Anteisoheptadecanoylcardiolipin (B. subtilis) in the cytosol. anteisoheptadecanoyl-cardiolipin synthase, no gene assigned.
- Glycerol-3-phosphate + CDP-1,2-ditetradecanoylglycerol <-> CMP + Phosphatidylglycerophosphate ditetradecanoyl in the cytosol. Phosphatidylglycerol synthase (n-C14:0) (EC 2.7.8.5), encoded by 748671_._3_._peg_._651.
- Glycerol-3-phosphate + CDP-1,2-diisoheptadecanoylglycerol <-> CMP + Diisoheptadecanoylphosphatidylglycerophosphate in the cytosol. isoheptadecanoyl-CDPdiacylglycerol:sn-glycerol-3-phosphate 3-phosphatidyltransferase (EC 2.7.8.5), encoded by 748671_._3_._peg_._651.
- H2O + Diisoheptadecanoylphosphatidylglycerophosphate -> Phosphate + H+ + Diisoheptadecanoylphosphatidylglycerol in the cytosol. isoheptadecanoyl-Phosphatidylglycerophosphate phosphohydrolase (EC 3.1.3.27), no gene assigned.
- 2 Diisoheptadecanoylphosphatidylglycerol -> Glycerol + Isoheptadecanoylcardiolipin (B. subtilis) in the cytosol. isoheptadecanoyl-cardiolipin synthase, no gene assigned.
- Glycerol-3-phosphate + CDP-1,2-diisotetradecanoylglycerol <-> CMP + Diisotetradecanoylphosphatidylglycerophosphate in the cytosol. isotetradecanoyl-CDPdiacylglycerol:sn-glycerol-3-phosphate 3-phosphatidyltransferase (EC 2.7.8.5), encoded by 748671_._3_._peg_._651.
- Glycerol-3-phosphate + CDP-1,2-didodecanoylglycerol <-> CMP + Phosphatidylglycerophosphate didodecanoyl in the cytosol. Phosphatidylglycerol synthase (n-C12:0) (EC 2.7.8.5), encoded by 748671_._3_._peg_._651.
- Glycerol-3-phosphate + CDP-1,2-dihexadec-9-enoylglycerol <-> CMP + Phosphatidylglycerophosphate dihexadec-9-enoyl in the cytosol. Phosphatidylglycerol synthase (n-C16:1) (EC 2.7.8.5), encoded by 748671_._3_._peg_._651.
- 2 H+ + Glycerol-3-phosphate + ocdca -> H2O + 2-octadecanoyl-sn-glycerol 3-phosphate in the cytosol. Lysophospholipase L2 (2-acylglycerophosphotidate, n-C18:0) (EC 3.1.1.5), no gene assigned.
- H+ + ocdca + 2-octadecanoyl-sn-glycerol 3-phosphate -> H2O + 1,2-dioctadecanoyl-sn-glycerol 3-phosphate in the cytosol. Phospholipase A1 (phosphatidate, n-C18:0) (periplasm) (EC 3.1.1.32), no gene assigned.
- CTP + 1,2-dioctadecanoyl-sn-glycerol 3-phosphate <-> PPi + H+ + CDP-1,2-dioctadecanoylglycerol in the cytosol. CDP-diacylglycerol synthetase (n-C18:0) (EC 2.7.7.41), encoded by 748671_._3_._peg_._1252.
- ADP + 1,2-dioctadecanoyl-sn-glycerol 3-phosphate -> ATP + 1,2-Diacyl-sn-glycerol dioctadecanoyl in the cytosol. diacylglycerol kinase (n-C18:0) (EC 2.7.1.107), no gene assigned.
- UDP-glucose + 1,2-Diacyl-sn-glycerol dioctadecanoyl -> UDP + Monoglucosyl-1,2 distearoylglycerol in the cytosol. stearoyl-UDP-glucosyltransferase (monoglucosyl), no gene assigned.
- UDP-glucose + Monoglucosyl-1,2 distearoylglycerol -> UDP + Diglucosyl-1,2 distearoylglycerol in the cytosol. stearoyl-UDP-glucosyltransferase (diglucosyl), no gene assigned.
- 24 CDPglycerol + Diglucosyl-1,2 distearoylglycerol <-> 24 CMP + 24 H+ + Stearoyllipoteichoic acid (n=24), linked, unsubstituted in the cytosol. stearoyl-lipoteichoic acid synthesis (n=24), linked, unsubstituted (EC 2.7.8.12), encoded by 748671_._3_._peg_._504.
- 24 UDP-glucose + Stearoyllipoteichoic acid (n=24), linked, unsubstituted <-> 24 UDP + Stearoyllipoteichoic acid (n=24), linked, glucose substituted in the cytosol. stearoyl-lipoteichoic acid synthesis (n=24), linked, glucose substituted (EC 2.4.1.52), encoded by 748671_._3_._peg_._500.
- 24 ATP + 24 D-Alanine + Stearoyllipoteichoic acid (n=24), linked, unsubstituted -> 24 PPi + 24 AMP + 48 H+ + Stearoyllipoteichoic acid (n=24), linked, D-alanine substituted in the cytosol. stearoyl-lipoteichoic acid synthesis (n=24), unlinked, D-alanine substituted, encoded by 748671_._3_._peg_._1924.
- 24 UDP-N-acetylglucosamine + Stearoyllipoteichoic acid (n=24), linked, unsubstituted -> 24 UDP + Stearoyllipoteichoic acid (n=24), linked, N-acetyl-D-glucosamine in the cytosol. stearoyl-lipoteichoic acid synthesis (n=24), linked, N-acetylglucosamine substituted (EC 2.7.8.-), no gene assigned.
- Glycerol-3-phosphate + fa11coa -> CoA + 1-isoheptadecanoyl-sn-glycerol 3-phosphate in the cytosol. isoheptadecanoyl-glycerol-3-phosphate O-acyltransferase (EC 2.3.1.15), no gene assigned.
- fa11coa + 1-isoheptadecanoyl-sn-glycerol 3-phosphate -> CoA + H+ + 1,2-diisoheptadecanoyl-sn-glycerol 3-phosphate in the cytosol. isoheptadecanoyl-1-acylglycerol-3-phosphate O-acyltransferase (EC 2.3.1.51), no gene assigned.
- CTP + 1,2-diisoheptadecanoyl-sn-glycerol 3-phosphate <-> PPi + H+ + CDP-1,2-diisoheptadecanoylglycerol in the cytosol. isoheptadecanoyl-phosphatidate cytidylyltransferase (EC 2.7.7.41), encoded by 748671_._3_._peg_._1252.
- L-Serine + CDP-1,2-diisoheptadecanoylglycerol -> CMP + 2 H+ + Diisoheptadecanoylphosphatidylserine in the cytosol. isoheptadecanoyl-CDPdiacylglycerol-serine O-phosphatidyltransferase (EC 2.7.8.8), no gene assigned.
- 2 H+ + Diisoheptadecanoylphosphatidylserine -> CO2 + Diisoheptadecanoylphosphatidylethanolamine in the cytosol. isoheptadecanoyl-phosphatidylserine decarboxylase (EC 4.1.1.65), no gene assigned.
- H2O + 1,2-diisoheptadecanoyl-sn-glycerol 3-phosphate -> Phosphate + H+ + 1,2-Diisoheptadecanoyl-sn-glycerol in the cytosol. isoheptadecanoyl-phosphatidic acid phosphatase (EC 3.1.3.4), no gene assigned.
- UDP-glucose + 1,2-Diisoheptadecanoyl-sn-glycerol -> UDP + Monoglucosyl-1,2 diisoheptadecanoylglycerol in the cytosol. isoheptadecanoyl-UDP-glucosyltransferase (monoglucosyl), no gene assigned.
- UDP-glucose + Monoglucosyl-1,2 diisoheptadecanoylglycerol -> UDP + Diglucosyl-1,2 diisoheptadecanoylglycerol in the cytosol. isoheptadecanoyl-UDP-glucosyltransferase (diglucosyl), no gene assigned.
- 24 CDPglycerol + Diglucosyl-1,2 diisoheptadecanoylglycerol <-> 24 CMP + 24 H+ + Isoheptadecanoyllipoteichoic acid (n=24), linked, unsubstituted in the cytosol. isoheptadecanoyl-lipoteichoic acid synthesis (n=24), linked, unsubstituted (EC 2.7.8.12), encoded by 748671_._3_._peg_._504.
- 24 UDP-glucose + Isoheptadecanoyllipoteichoic acid (n=24), linked, unsubstituted <-> 24 UDP + Isoheptadecanoyllipoteichoic acid (n=24), linked, glucose substituted in the cytosol. isoheptadecanoyl-lipoteichoic acid synthesis (n=24), linked, glucose substituted (EC 2.4.1.52), encoded by 748671_._3_._peg_._500.
- 24 ATP + 24 D-Alanine + Isoheptadecanoyllipoteichoic acid (n=24), linked, unsubstituted -> 24 PPi + 24 AMP + 48 H+ + Isoheptadecanoyllipoteichoic acid (n=24), linked, D-alanine substituted in the cytosol. isoheptadecanoyl-lipoteichoic acid synthesis (n=24), unlinked, D-alanine substituted, encoded by 748671_._3_._peg_._1924.
- 24 UDP-N-acetylglucosamine + Isoheptadecanoyllipoteichoic acid (n=24), linked, unsubstituted -> 24 UDP + Isoheptadecanoyllipoteichoic acid (n=24), linked, N-acetyl-D-glucosamine in the cytosol. isoheptadecanoyl-lipoteichoic acid synthesis (n=24), linked, N-acetylglucosamine substituted (EC 2.7.8.-), no gene assigned.
- Glycerol-3-phosphate + fa12coa -> CoA + 1-anteisoheptadecanoyl-sn-glycerol 3-phosphate in the cytosol. anteisoheptadecanoyl-glycerol-3-phosphate O-acyltransferase (EC 2.3.1.15), no gene assigned.
- fa12coa + 1-anteisoheptadecanoyl-sn-glycerol 3-phosphate -> CoA + H+ + 1,2-dianteisoheptadecanoyl-sn-glycerol 3-phosphate in the cytosol. anteisoheptadecanoyl-1-acylglycerol-3-phosphate O-acyltransferase (EC 2.3.1.51), no gene assigned.
- CTP + 1,2-dianteisoheptadecanoyl-sn-glycerol 3-phosphate <-> PPi + H+ + CDP-1,2-dianteisoheptadecanoylglycerol in the cytosol. anteisoheptadecanoyl-phosphatidate cytidylyltransferase (EC 2.7.7.41), encoded by 748671_._3_._peg_._1252.
- L-Serine + CDP-1,2-dianteisoheptadecanoylglycerol -> CMP + 2 H+ + Dianteisoheptadecanoylphosphatidylserine in the cytosol. anteisoheptadecanoyl-CDPdiacylglycerol-serine O-phosphatidyltransferase (EC 2.7.8.8), no gene assigned.
- 2 H+ + Dianteisoheptadecanoylphosphatidylserine -> CO2 + Dianteisoheptadecanoylphosphatidylethanolamine in the cytosol. anteisoheptadecanoyl-phosphatidylserine decarboxylase (EC 4.1.1.65), no gene assigned.
- ADP + 1,2-dianteisoheptadecanoyl-sn-glycerol 3-phosphate -> ATP + 1,2-Dianteisoheptadecanoyl-sn-glycerol in the cytosol. anteisoheptadecanoyl-Diacylglycerol kinase (EC 2.7.1.107), no gene assigned.
- UDP-glucose + 1,2-Dianteisoheptadecanoyl-sn-glycerol -> UDP + Monoglucosyl-1,2 dianteisoheptadecanoylglycerol in the cytosol. anteisoheptadecanoyl-UDP-glucosyltransferase (monoglucosyl), no gene assigned.
- UDP-glucose + Monoglucosyl-1,2 dianteisoheptadecanoylglycerol -> UDP + Diglucosyl-1,2 dianteisoheptadecanoylglycerol in the cytosol. anteisoheptadecanoyl-UDP-glucosyltransferase (diglucosyl), no gene assigned.
- 24 CDPglycerol + Diglucosyl-1,2 dianteisoheptadecanoylglycerol <-> 24 CMP + 24 H+ + Anteisoheptadecanoyllipoteichoic acid (n=24), linked, unsubstituted in the cytosol. anteisoheptadecanoyl-lipoteichoic acid synthesis (n=24), linked, unsubstituted (EC 2.7.8.12), encoded by 748671_._3_._peg_._504.
- 24 UDP-glucose + Anteisoheptadecanoyllipoteichoic acid (n=24), linked, unsubstituted <-> 24 UDP + Anteisoheptadecanoyllipoteichoic acid (n=24), linked, glucose substituted in the cytosol. anteisoheptadecanoyl-lipoteichoic acid synthesis (n=24), linked, glucose substituted (EC 2.4.1.52), encoded by 748671_._3_._peg_._500.
- 24 ATP + 24 D-Alanine + Anteisoheptadecanoyllipoteichoic acid (n=24), linked, unsubstituted -> 24 PPi + 24 AMP + 48 H+ + Anteisoheptadecanoyllipoteichoic acid (n=24), linked, D-alanine substituted in the cytosol. anteisoheptadecanoyl-lipoteichoic acid synthesis (n=24), unlinked, D-alanine substituted, encoded by 748671_._3_._peg_._1924.
- 24 UDP-N-acetylglucosamine + Anteisoheptadecanoyllipoteichoic acid (n=24), linked, unsubstituted -> 24 UDP + Anteisoheptadecanoyllipoteichoic acid (n=24), linked, N-acetyl-D-glucosamine in the cytosol. anteisoheptadecanoyl-lipoteichoic acid synthesis (n=24), linked, N-acetylglucosamine substituted (EC 2.7.8.-), no gene assigned.
- NADH + H+ + Menaquinone 8 -> NAD + Menaquinol 8 in the cytosol. NADH dehydrogenase (menaquinone-8 & 0 protons) (EC 1.6.5.3), encoded by 748671_._3_._peg_._1610.
- NADH + H+ + 2-Demethylmenaquinone 8 -> NAD + 2-Demethylmenaquinol 8 in the cytosol. quinone reductase (EC 1.6.5.2, 1.6.5.3), encoded by 748671_._3_._peg_._1610.
- NAD + (R)-Mandelate <-> NADH + H+ + Benzoylformate in the cytosol. rxn02687 (EC 1.1.1.379, 1.2.1.-), encoded by 748671_._3_._peg_._857.
- ATP + Volemulose <-> ADP + Sedoheptulose 1-phosphate in the cytosol. ATP:sedoheptulose 1-phosphotransferase (EC 2.7.1.3), encoded by 748671_._3_._peg_._1669.
- NADH + 2 H+ + Riboflavin <-> NAD + Reduced riboflavin in the cytosol. reduced-riboflavin:NAD+ oxidoreductase (EC 1.5.1.30, 1.5.1.41), encoded by 748671_._3_._peg_._1315.
- NAD + TTP <-> NADP + H+ + dTDP in the cytosol. NAD kinase (dTTP) (EC 2.7.1.23), encoded by 748671_._3_._peg_._637.
- H2O + gly-pro-L -> Glycine + L-Proline in the cytosol. methionyl aminopeptidase, encoded by 748671_._3_._peg_._606 or (748671_._3_._peg_._1319 or 748671_._3_._peg_._1399).
- CTP + 1,2-diisotetradecanoyl-sn-glycerol 3-phosphate <-> PPi + H+ + CDP-1,2-diisotetradecanoylglycerol in the cytosol. isotetradecanoyl-phosphatidate cytidylyltransferase (EC 2.7.7.41), encoded by 748671_._3_._peg_._1252.
- L-Lactate + Ubiquinone-8 -> Pyruvate + Ubiquinol-8 in the cytosol. lactate oxidation (EC 1.1.2.3), encoded by 748671_._3_._peg_._1459 or 748671_._3_._peg_._266 or 748671_._3_._peg_._939.